Pyruvate metabolism in Ruminococcus sp. 5
Subsystem of Ruminococcus sp. 5_1_39BFAA (cgj-tang/MAMBO_MCMC_run), a genome-scale metabolic model of Ruminococcus sp. 5. It holds 12 reactions and 19 genes.
The model file names no subsystems; reactions are grouped by the subsystem or pathway that their identifiers have in BiGG, VMH, KEGG or MetaCyc, so a group may be only a fragment of its pathway.

1. aldehyde dehydrogenase (aminoacetaldehyde, nad[c]), EC 1.2.1.3
   Aminoacetaldehyde + H2O + NAD+ <=> Glycine + 2 H+ + NADH  (cytosol)
   Genes: 0000000.0.peg.128

2. acetate kinase, EC 2.7.2.1
   acetate + ATP <=> Acetyl phosphate + ADP  (cytosol)
   Genes: 0000000.0.peg.1153

3. phosphotransacetylase, EC 2.3.1.8
   Acetyl-CoA + phosphate <=> Acetyl phosphate + CoA  (cytosol)
   Genes: 0000000.0.peg.1154

4. alcohol dehydrogenase (ethanol), EC 1.1.1.1
   ethanol + NAD+ <=> acetaldehyde + H+ + NADH  (cytosol)
   Genes: 0000000.0.peg.127 or 0000000.0.peg.1852 or 0000000.0.peg.2164 or 0000000.0.peg.2231 or 0000000.0.peg.2514

5. acetaldehyde dehydrogenase (acetylating), EC 1.2.1.10
   acetaldehyde + CoA + NAD+ <=> Acetyl-CoA + H+ + NADH  (cytosol)
   Genes: 0000000.0.peg.1852 or 0000000.0.peg.2164

6. Acetyl-CoA:carbon-dioxide ligase (ADP-forming), EC 6.4.1.2
   Acetyl-CoA + Carboxybiotin-carboxyl-carrier protein => Holocarboxylase (biotin covalent bound to Lys residue of apoC) + Malonyl-CoA  (cytosol)
   Genes: (0000000.0.peg.685 and 0000000.0.peg.983) or 0000000.0.peg.983

7. Pyruvate-flavodoxin oxidoreductase (EC 1.2.7.-), EC 1.2.7.1
   Acetyl-CoA + CO2 + Reduced ferredoxin <=> CoA + Oxidized ferredoxin + H+ + pyruvate  (cytosol)
   Genes: 0000000.0.peg.87

8. D-lactate dehydrogenase, EC 1.1.1.28
   (R)-lactate + NAD+ <=> H+ + NADH + pyruvate  (cytosol)
   Genes: 0000000.0.peg.1039

9. L-Lactate dehydrogenase, reversible, EC 1.1.2.3
   2 Ferricytochrome c + (S)-lactate <=> 2 Ferrocytochrome C + 2 H+ + pyruvate  (cytosol)
   Genes: 0000000.0.peg.231

10. pyruvate formate lyase, EC 2.3.1.54
   CoA + pyruvate => Acetyl-CoA + Formate  (cytosol)
   Genes: (0000000.0.peg.1865 and 0000000.0.peg.1866) or (0000000.0.peg.57 and 0000000.0.peg.58)

11. D-Lactate dehydrogenase irreversible, EC 1.1.2.4, 1.1.2.5
   2 Ferricytochrome c + (R)-lactate => 2 Ferrocytochrome C + 2 H+ + pyruvate  (cytosol)
   Genes: 0000000.0.peg.1039

12. oxaloacetate decarboxylase, EC 1.1.1.38, 1.1.1.40, 4.1.1.3
   H+ + Oxaloacetate => CO2 + pyruvate  (cytosol)
   Genes: 0000000.0.peg.979 and 0000000.0.peg.980